MODELID_2795088 (MelanieFerreira/projeto): Inositol Phosphate Metabolism
Organism: Homo sapiens
14 reactions and 37 genes.

reaction | equation | compartment | EC | gene rule | PMID
PIK5: phosphatidylinositol 5-kinase | ATP + phosphatidylinositol (homo sapiens) → ADP + 1-Phosphatidyl-1D-myo-inositol 5-phosphate (Homo sapiens) + H+ | cytosol | - | (PIP5K1A or PIP5K1C) or PIP5K1B | -
PI5P4K: phosphatidylinositol-5-phosphate 4-kinase | 1-Phosphatidyl-1D-myo-inositol 5-phosphate (Homo sapiens) + ATP → ADP + H+ + phosphatidylinositol 4,5-bisphosphate (Homo sapiens) | cytosol | 2.7.1.149 | (PI4KA or PI4K2A) or PI4KB | -
PI45P5P: phosphatidylinositol-4,5-bisphosphate 5-phosphatase | H2O + phosphatidylinositol 4,5-bisphosphate (Homo sapiens) → 1-Phosphatidyl-1D-myo-inositol 4-phosphate (Homo sapiens) + Phosphate | cytosol | 3.1.3.36 | (((((SYNJ1 or INPP5E) or OCRL) or SYNJ2) or SYNJ1) or OCRL) or INPP5B | -
PI4PLC: phosphatidylinositol 4-phosphate phospholipase C | 1-Phosphatidyl-1D-myo-inositol 4-phosphate (Homo sapiens) + H2O → H+ + 1D-myo-Inositol 1,4-bisphosphate + diacylglycerol (homo sapiens) | cytosol | - | ((((((((((((((((PLCB1 or PLCE1) or PLCH2) or PLCD3) or PLCZ1) or PLCH1) or PLCL1) or PLCB3) or PLCD1) or PLCXD2) or PLCB4) or PLCB1) or PLCG1) or PLCG1) or PLCG2) or PLCB2) or PLCB4) or PLCD4 | -
MI14PP: inositol-1,4-bisphosphate 1-phosphatase | 1D-myo-Inositol 1,4-bisphosphate + H2O → Phosphate + 1D-myo-Inositol 4-phosphate | cytosol | 3.1.3.57 | INPP1 | -
MI4PP: myo-inositol 4-phosphatase | 1D-myo-Inositol 4-phosphate + H2O → Phosphate + myo-Inositol | cytosol | 3.1.3.25 | IMPA1 or IMPA2 | -
MI14P4P: inositol-1,4-bisphosphate 4-phosphatase | 1D-myo-Inositol 1,4-bisphosphate + H2O → Phosphate + 1D-myo-Inositol 1-phosphate | cytosol | - | - | -
MI1PP: myo-inositol 1-phosphatase | H2O + 1D-myo-Inositol 1-phosphate → Phosphate + myo-Inositol | cytosol | 3.1.3.25 | IMPA1 or IMPA2 | -
PI45PLC: phosphatidylinositol 4,5-bisphosphate phospholipase C | H2O + phosphatidylinositol 4,5-bisphosphate (Homo sapiens) → H+ + 1D-myo-Inositol 1,4,5-trisphosphate + diacylglycerol (homo sapiens) | cytosol | 3.1.4.11 | ((((((((((((((((PLCB1 or PLCG2) or PLCH2) or PLCD3) or PLCZ1) or PLCD4) or PLCB2) or PLCG1) or PLCE1) or PLCD1) or PLCB4) or PLCB3) or PLCG1) or PLCL1) or PLCB4) or PLCXD2) or PLCB1) or PLCH1 | -
MI145PP: inositol-1,4,5-trisphosphate 5-phosphatase | 1D-myo-Inositol 1,4,5-trisphosphate + H2O → 1D-myo-Inositol 1,4-bisphosphate + Phosphate | cytosol | 3.1.3.56 | (((((((INPP5D or SYNJ1) or INPPL1) or INPP5J) or SYNJ1) or INPP5J) or INPP5B) or INPP5E) or INPP5A | -
MI145PK: inositol-1,4,5-trisphosphate 3-kinase | ATP + 1D-myo-Inositol 1,4,5-trisphosphate → ADP + H+ + 1D-myo-Inositol 1,3,4,5-tetrakisphosphate | cytosol | 2.7.1.127 | (ITPKA or ITPKC) or ITPKB | -
MI1345PP: inositol-1,3,4,5-trisphosphate 5-phosphatase | 1D-myo-Inositol 1,3,4,5-tetrakisphosphate + H2O → 1D-myo-Inositol 1,3,4-trisphosphate + Phosphate | cytosol | 3.1.3.56 | (((((((INPP5D or SYNJ1) or INPPL1) or INPP5J) or SYNJ1) or INPP5J) or INPP5B) or INPP5E) or INPP5A | -
MI1PS: myo-Inositol-1-phosphate synthase | D-Glucose 6-phosphate → 1D-myo-Inositol 1-phosphate | cytosol | 5.5.1.4 | ISYNA1 | -
PIPLC: phosphatidylinositol phospholipase C | phosphatidylinositol (homo sapiens) + H2O → H+ + diacylglycerol (homo sapiens) + 1D-myo-Inositol 1-phosphate | cytosol | 3.1.4.3 | ((((((((((((((((PLCB1 or PLCG2) or PLCH1) or PLCD3) or PLCZ1) or PLCD4) or PLCH2) or PLCG1) or PLCE1) or PLCXD2) or PLCB4) or PLCB3) or PLCG1) or PLCL1) or PLCB4) or PLCB2) or PLCB1) or PLCD1 | -